Coxiella_burnetii_RSA_493_SEED_model (dengxiao01/model_contorl): Amino Acid Metabolism
Organism: Coxiella burnetii RSA 493
10 reactions and 7 genes.
The model file names no subsystems; reactions are grouped by the subsystem or pathway that their identifiers have in BiGG, VMH, KEGG or MetaCyc, so a group may be only a fragment of its pathway.

- NADH + (S)-1-pyrroline-5-carboxylate + 2 H(+) ⇌ L-proline + NAD(+) in the cytoplasm. mnxr102303c3 (EC 1.5.1.2, 1.5.99.8), encoded by peg.2004.
- L-glutamate 5-semialdehyde + NAD(+) + H2O ⇌ NADH + 2 H(+) + L-glutamate in the cytoplasm. mnxr103352c3 (EC 1.2.1.24, 1.2.1.5, 1.2.1.88, 1.5.1.12), encoded by peg.603.
- glycine + L-glutamate ⇌ Gly glu L + H2O in the cytoplasm. mnxr137140c3, encoded by peg.1321 or peg.324 or peg.546.
- L-alanine + L-glutamate ⇌ Ala L glu L + H2O in the cytoplasm. mnxr137143c3, encoded by peg.1321 or peg.324 or peg.546.
- NADH + H(+) + pyruvate + NH4(+) ⇌ L-alanine + NAD(+) + H2O in the cytoplasm. mnxr154530c3 (EC 1.4.1.1, 1.4.1.8), encoded by peg.1059.
- L-alanine + L-aspartate ⇌ L-alanyl-L-aspartate + H2O in the cytoplasm. mnxr123344c3 (EC 3.4.13.18), encoded by peg.1321 or peg.324 or peg.546.
- L-alanine + L-methionine ⇌ Met L ala L + H2O in the cytoplasm. mnxr137141c3, encoded by peg.1321 or peg.324 or peg.546.
- (S)-S-adenosyl-L-methionine + tetrahydropteroyltri-L-glutamate ⇌ S-adenosyl-L-homocysteine + H(+) + 5-methyltetrahydropteroyltri-L-glutamate in the cytoplasm. mnxr136766c3 (EC 2.1.1.-), encoded by peg.1963.
- Gly pro L + H2O → L-proline + glycine in the cytoplasm. mnxr137142c3, encoded by peg.1321 or peg.324 or peg.546.
- L-asparagine + glycine ⇌ Gly asn L + H2O in the cytoplasm. mnxr137145c3, encoded by peg.1321 or peg.324 or peg.546.

Genes: peg.2004, peg.603, peg.1321, peg.324, peg.546, peg.1963, peg.1059